Taurine and hypotaurine metabolism in Haliscomenobacter hydrossis (strain ATCC 27775 / DSM 1100 / LMG 10767 / O)
Subsystem of Path2Models BMID000000141125, a genome-scale metabolic model of Haliscomenobacter hydrossis (strain ATCC 27775 / DSM 1100 / LMG 10767 / O). It holds 5 reactions and 14 genes.
The model assigns no subsystems; reactions are grouped by the KEGG pathway of their KEGG reaction, so a group may be only a fragment of its pathway. Arrows are two-way because the pipeline did not curate directions.

1. L-Alanine:NAD+ oxidoreductase (deaminating) (MNXR621_i), EC 1.4.1.1
   H2O + L-alanine zwitterion + NAD(+) ⇌ H(+) + NADH(2-) + NH4(+) + pyruvate  (intracellular)
   Genes: Halhy_2739 or Halhy_5796 or MetaCyc_GI21_2761_MONOMER or MetaCyc_GI21_5845_MONOMER
   KEGG R00396

2. L-glutamate:NAD+ oxidoreductase (deaminating) (MNXR32818_i), EC 1.4.1.2, 1.4.1.3, 1.4.1.4
   H2O + NAD(+) + L-glutamate ⇌ H(+) + NADH(2-) + NH4(+) + 2-oxoglutarate  (intracellular)
   Genes: Halhy_6301 or Halhy_0199 or Halhy_1182 or Halhy_1183 or Halhy_6152
   KEGG R00243

3. (5-L-glutamyl)-peptide:taurine 5-glutamyltransferase (MNXR59275_i), EC 2.3.2.2
   taurine + (5-L-Glutamyl)-peptide ⇌ a peptide + 5-Glutamyl-taurine  (intracellular)
   Genes: Halhy_0594 or Halhy_3998 or Halhy_5999
   KEGG R01687

4. ATP:acetate phosphotransferase (MNXR390_i), EC 2.7.2.1, 2.7.2.15
   acetyl phosphate(2-) + ADP ⇌ acetate + ATP  (intracellular)
   Genes: Halhy_1791
   KEGG R00315

5. acetyl-CoA:phosphate acetyltransferase (MNXR4502_i), EC 2.3.1.8
   CoA + acetyl phosphate(2-) ⇌ acetyl-CoA(4-) + phosphate  (intracellular)
   Genes: MetaCyc_GI21_451_MONOMER
   KEGG R00230

Genes: Halhy_2739, Halhy_5796, MetaCyc_GI21_2761_MONOMER, MetaCyc_GI21_5845_MONOMER, Halhy_6301, Halhy_0199, Halhy_1182, Halhy_1183, Halhy_6152, Halhy_0594, Halhy_3998, Halhy_5999, Halhy_1791, MetaCyc_GI21_451_MONOMER